FRUCTOSE AND MANNOSE METABOLISM in an organism or community that the file does not name
Subsystem of reduced_model_S23 (LewisLabUCSD/iCHO3K), a genome-scale metabolic model of an organism or community that the file does not name. It holds 19 reactions and 25 genes.

reaction | equation | compartment | EC | gene rule | PMID
FK: Fucokinase | atp c10h12n5o13p3 + l-fucose → H+ + adp c10h12n5o10p2 + l-fucose 1-phosphate | cytosol | 2.7.1.52 | Fcsk | -
F1PGT: fucose-1-phosphate guanylyltransferase | H+ + gtp c10h12n5o14p3 + l-fucose 1-phosphate ⇌ diphosphate + gdp-l-fucose | cytosol | 2.7.7.30 | Fpgt | -
HEX4: hexokinase (D-mannose:ATP) | atp c10h12n5o13p3 + d-mannose → H+ + adp c10h12n5o10p2 + d-mannose 6-phosphate | cytosol | 2.7.1.1, 2.7.1.7 | Gck or Hk1 or Hk2 or Hk3 or Hkdc1 | -
MAN6PI: mannose-6-phosphate isomerase | d-mannose 6-phosphate ⇌ d-fructose 6-phosphate | cytosol | 5.3.1.8 | Mpi | -
r0191: phosphofructokinase (UTP-dependent) | Uridine 5'-triphosphate + d-fructose 6-phosphate → H+ + d-fructose 1,6-bisphosphate + udp c9h11n2o12p2 | cytosol | - | Pfkp or Pfkl or Pfkm or (Pfkp and Pfkl) or (Pfkp and Pfkm) or (Pfkm and Pfkl) | -
PFK26: 6-phosphofructo-2-kinase | atp c10h12n5o13p3 + d-fructose 6-phosphate → H+ + adp c10h12n5o10p2 + d fructose 2 6 bisphosphate c6h10o12p2 | cytosol | 2.7.1.105 | Pfkfb1 or Pfkfb3 or Pfkfb4 or Pfkfb2 | -
FBP26: Fructose-2,6-bisphosphate 2-phosphatase | h2o + d fructose 2 6 bisphosphate c6h10o12p2 → phosphate + d-fructose 6-phosphate | cytosol | 3.1.3.46 | Pfkfb1 or Pfkfb3 or Pfkfb4 or Pfkfb2 or Tigar | -
PMANM: phosphomannomutase | d-mannose 1-phosphate ⇌ d-mannose 6-phosphate | cytosol | 5.4.2.8 | Pmm2 or Pmm1 | -
MAN1PT2: mannose-1-phosphate guanylyltransferase (GDP) | H+ + gdp c10h12n5o11p2 + d-mannose 1-phosphate → phosphate + gdp-d-mannose | cytosol | 2.7.7.22 | Gmppa or Gmppb | -
GMAND: GDP-D-mannose dehydratase | gdp-d-mannose → h2o + gdp-4-dehydro-6-deoxy-d-mannose | cytosol | 4.2.1.47 | Gmds | -
r0208: GTP:alpha-D-mannose-1-phosphate guanylyltransferase Fructose and mannose metabolism EC:2.7.7.13 | H+ + gtp c10h12n5o14p3 + d-mannose 1-phosphate → diphosphate + gdp-d-mannose | cytosol | - | Gmppa or Gmppb | -
r0360: Glycolysis / Glyconeogenesis EC:2.7.1.1 | itp c10h11n4o14p3 + d-mannose → H+ + idp c10h11n4o11p2 + d-mannose 6-phosphate | cytosol | 2.7.1.1 | Hk1 or Hk2 or Hk3 | -
r0361: Glycolysis / Glyconeogenesis EC:2.7.1.1 | datp c10h12n5o12p3 + d-mannose → H+ + dadp c10h12n5o9p2 + d-mannose 6-phosphate | cytosol | 2.7.1.1 | Hk1 or Hk2 or Hk3 | -
SBTR: D-sorbitol reductase | H+ + NADPH + d-glucose → NADP+ + Sorbitol | cytosol | 1.1.1.19, 1.1.1.2, 1.1.1.21 | Akr1a1 or Akr1b1 | -
SBTD_D2: D-sorbitol dehydrogenase (D-fructose producing) | NAD+ + Sorbitol → H+ + NADH + d-fructose | cytosol | 1.1.1.14, 1.1.1.15 | Sord | -
HEX7: hexokinase (D-fructose:ATP) | atp c10h12n5o13p3 + d-fructose → H+ + adp c10h12n5o10p2 + d-fructose 6-phosphate | cytosol | 2.7.1.1, 2.7.1.4 | Gck or Hk1 or Hk2 or Hk3 or Hkdc1 | -
r0357: Glycolysis / Glyconeogenesis EC:2.7.1.1 | itp c10h11n4o14p3 + d-fructose → H+ + d-fructose 6-phosphate + idp c10h11n4o11p2 | cytosol | - | Hk1 or Hk2 or Hk3 | -
r0358: Glycolysis / Glyconeogenesis EC:2.7.1.1 | datp c10h12n5o12p3 + d-fructose → H+ + d-fructose 6-phosphate + dadp c10h12n5o9p2 | cytosol | - | Hk1 or Hk2 or Hk3 | -
TRIOK: triokinase | atp c10h12n5o13p3 + d-glyceraldehyde → H+ + adp c10h12n5o10p2 + glyceraldehyde 3-phosphate | cytosol | 2.7.1.28 | Tkfc | -

Genes: Pfkp, Pfkl, Pfkm, Fpgt, Pfkfb1, Pfkfb3, Pfkfb4, Pfkfb2, Tigar, Fcsk, Gmds, Gck, Hk1, Hk2, Hk3, Hkdc1, Gmppa, Gmppb, Mpi, Pmm2, Pmm1, Sord, Akr1a1, Akr1b1, Tkfc